Cardiolipin Biosynthesis CL(18:4(6Z,9Z,12Z,15Z)/20:2(11Z,14Z)/14:0/20:3(11Z,14Z,17Z)) (SMP0712423)

Organism: Rattus norvegicus
Category: Metabolite Pathway / Metabolic
Propagated by homology from SMP

Description:
Cardiolipin (CL) is an important component of the inner mitochondrial membrane where it constitutes about 20% of the total lipid composition. It is essential for the optimal function of numerous enzymes that are involved in mitochondrial energy metabolism (Wikipedia). Cardiolipin biosynthesis occurs mainly in the mitochondria, but there also exists an alternative synthesis route for CDP-diacylglycerol that takes place in the endoplasmic reticulum. This second route may supplement this pathway. All membrane-localized enzymes are coloured dark green in the image. First, dihydroxyacetone phosphate (or glycerone phosphate) from glycolysis is used by the cytosolic enzyme glycerol-3-phosphate dehydrogenase [NAD(+)] to synthesize sn-glycerol 3-phosphate. Second, the mitochondrial outer membrane enzyme glycerol-3-phosphate acyltransferase esterifies an acyl-group to the sn-1 position of sn-glycerol 3-phosphate to form 1-acyl-sn-glycerol 3-phosphate (lysophosphatidic acid or LPA). Third, the enzyme 1-acyl-sn-glycerol-3-phosphate acyltransferase converts LPA into phosphatidic acid (PA or 1,2-diacyl-sn-glycerol 3-phosphate) by esterifying an acyl-group to the sn-2 position of the glycerol backbone. PA is then transferred to the inner mitochondrial membrane to continue cardiolipin synthesis. Fourth, magnesium-dependent phosphatidate cytidylyltransferase catalyzes the conversion of PA into CDP-diacylglycerol. Fifth, CDP-diacylglycerol--glycerol-3-phosphate 3-phosphatidyltransferase synthesizes phosphatidylglycerophosphate (PGP). Sixth, phosphatidylglycerophosphatase and protein-tyrosine phosphatase dephosphorylates PGP to form phosphatidylglycerol (PG). Last, cardiolipin synthase catalyzes the synthesis of cardiolipin by transferring a phosphatidyl group from a second CDP-diacylglycerol to PG. It requires a divalent metal cation cofactor.

References:
PMID 15057822, PMID 22673903, PMID 15489334, PMID 15632090